Nicotinate and nicotinamide metabolism in Lacticaseibacillus casei 12A
Subsystem of Lactobacillus casei 12A (Tjmoutinho/Lactobacillus), a genome-scale metabolic model of Lacticaseibacillus casei 12A. It holds 10 reactions and 10 genes.
The model file names no subsystems; reactions are grouped by the subsystem or pathway that their identifiers have in BiGG, VMH, KEGG or MetaCyc, so a group may be only a fragment of its pathway.

1. N-Ribosylnicotinamide:orthophosphate ribosyltransferase (rxn01646_c), EC 2.4.2.1
   Phosphate + N-Ribosylnicotinamide ⇌ H+ + Nicotinamide + Ribose 1-phosphate  (cytosol)
   Genes: 1051650_._8_._peg_._1218

2. Nicotinamide amidohydrolase (rxn00938_c), EC 3.5.1.19, 3.5.1.4
   H2O + Nicotinamide → NH3 + Niacin  (cytosol)
   Genes: 1051650_._8_._peg_._2038 or 1051650_._8_._peg_._2092

3. Nicotinate D-ribonucleoside:orthophosphate ribosyltransferase (rxn01647_c), EC 2.4.2.1
   Phosphate + Nicotinate D-ribonucleoside ⇌ H+ + Niacin + Ribose 1-phosphate  (cytosol)
   Genes: 1051650_._8_._peg_._1218

4. Nicotinate D-ribonucleotide:diphosphate phosphoribosyltransferase (rxn01265_c), EC 2.4.2.11
   PPi + Nicotinate ribonucleotide ⇌ PRPP + Niacin  (cytosol)
   Genes: 1051650_._8_._peg_._2037 or 1051650_._8_._peg_._78

5. Nicotinate-nucleotide:pyrophosphate phosphoribosyltransferase (carboxylating) (rxn02402_c), EC 2.4.2.19
   H+ + PRPP + Quinolinate → CO2 + PPi + Nicotinate ribonucleotide  (cytosol)
   Genes: 1051650_._8_._peg_._2799

6. ATP:nicotinamide-nucleotide adenylyltransferase (rxn02155_c), EC 2.7.7.1, 2.7.7.18
   ATP + Nicotinate ribonucleotide ⇌ PPi + Deamido-NAD  (cytosol)
   Genes: 1051650_._8_._peg_._1265 or 1051650_._8_._peg_._1265

7. deamido-NAD+:ammonia ligase (AMP-forming) (rxn00138_c), EC 6.3.1.5, 6.3.5.1
   ATP + NH3 + Deamido-NAD → NAD + PPi + AMP + 2 H+  (cytosol)
   Genes: 1051650_._8_._peg_._80

8. ATP:N-ribosylnicotinamide 5'-phosphotransferase (rxn01671_c), EC 2.7.1.22
   ATP + N-Ribosylnicotinamide ⇌ ADP + H+ + Nicotinamide ribonucleotide  (cytosol)
   Genes: 1051650_._8_._peg_._1998

9. ATP:nicotinamide-nucleotide adenylyltransferase (rxn00105_c), EC 2.7.7.1, 2.7.7.18
   ATP + Nicotinamide ribonucleotide ⇌ NAD + PPi  (cytosol)
   Genes: 1051650_._8_._peg_._1265

10. ATP:NAD+ 2'-phosphotransferase (rxn00077_c), EC 2.7.1.23
   ATP + NAD ⇌ NADP + ADP + H+  (cytosol)
   Genes: 1051650_._8_._peg_._347

Genes: 1051650_._8_._peg_._2799, 1051650_._8_._peg_._2038, 1051650_._8_._peg_._2092, 1051650_._8_._peg_._1265, 1051650_._8_._peg_._1218, 1051650_._8_._peg_._2037, 1051650_._8_._peg_._78, 1051650_._8_._peg_._1998, 1051650_._8_._peg_._347, 1051650_._8_._peg_._80